KBase model GCF_000165485.1: Biotin metabolism
Organism: Allostigmatella aurantiaca DW4/3-1
3 reactions and 5 genes.
The model file names no subsystems; reactions are grouped by the subsystem or pathway that their identifiers have in BiGG, VMH, KEGG or MetaCyc, so a group may be only a fragment of its pathway.

1. 6-Carboxyhexanoyl-CoA:L-alanine C-carboxyhexanoyltransferase (decarboxylating), EC 2.3.1.47
   L-Alanine + H+ + Pimeloyl-CoA => CoA + CO2 + 8-Amino-7-oxononanoate  (cytosol)
   Genes: STAUR_RS09270 and STAUR_RS20895

2. S-Adenosyl-L-methionine:8-amino-7-oxononanoate aminotransferase, EC 2.6.1.62
   S-Adenosyl-L-methionine + 8-Amino-7-oxononanoate <=> 7-8-Diaminononanoate + S-Adenosyl-4-methylthio-2-oxobutanoate  (cytosol)
   Genes: STAUR_RS40330 and STAUR_RS07800

3. 7,8-Diaminononanoate:carbon-dioxide cyclo-ligase, EC 6.3.3.3
   ATP + CO2 + 7-8-Diaminononanoate => ADP + Phosphate + 3 H+ + Dethiobiotin  (cytosol)
   Genes: STAUR_RS09275

Genes: STAUR_RS40330, STAUR_RS07800, STAUR_RS09275, STAUR_RS09270, STAUR_RS20895